Path2Models BMID000000142811: Methane metabolism
Organism: Chlamydia trachomatis L2/434/Bu(f)
8 reactions and 4 genes.
The model assigns no subsystems; reactions are grouped by the KEGG pathway of their KEGG reaction, so a group may be only a fragment of its pathway. Arrows are two-way because the pipeline did not curate directions.

- (6R)-5,10-methylenetetrahydrofolate + H2O + glycine <-> L-serine + (6S)-5,6,7,8-tetrahydrofolate in the intracellular. 5,10-Methylenetetrahydrofolate:glycine hydroxymethyltransferase (EC 2.1.2.1), encoded by MetaCyc_GJU4_458_MONOMER.
- H(+) + NADH(2-) + oxaloacetate <-> NAD(+) + (S)-malate in the intracellular. (S)-malate:NAD+ oxidoreductase (EC 1.1.1.299, 1.1.1.37, 1.1.1.38), no gene assigned.
- D-fructofuranose 1,6-bisphosphate(4-) <-> D-glyceraldehyde 3-phosphate + glycerone phosphate in the intracellular. D-fructose-1,6-bisphosphate D-glyceraldehyde-3-phosphate-lyase (glycerone-phosphate-forming) (EC 4.1.2.13), encoded by MetaCyc_GJU4_226_MONOMER.
- H2O + D-fructofuranose 1,6-bisphosphate(4-) <-> beta-D-fructofuranose 6-phosphate(2-) + phosphate in the intracellular. D-Fructose-1,6-bisphosphate 1-phosphohydrolase (EC 3.1.3.11), no gene assigned.
- 3-phospho-D-glycerate <-> 2-phospho-D-glycerate in the intracellular. 2-Phospho-D-glycerate 2,3-phosphomutase (EC 5.4.2.1, 5.4.2.4), encoded by MetaCyc_GJU4_763_MONOMER.
- H2O + phosphoenolpyruvate <-> 2-phospho-D-glycerate in the intracellular. 2-phospho-D-glycerate hydro-lyase (phosphoenolpyruvate-forming) (EC 4.2.1.11), encoded by MetaCyc_GJU4_618_MONOMER.
- H(+) + CO(2) + reduced ferredoxin + acetyl-CoA(4-) <-> CoA + oxidized ferredoxin + pyruvate in the intracellular. pyruvate:ferredoxin 2-oxidoreductase (CoA-acetylating) (EC 1.2.7.-, 1.2.7.1), no gene assigned.
- H2O + pyruvate + ATP <-> 2 H(+) + AMP + phosphoenolpyruvate + phosphate in the intracellular. ATP:pyruvate,water phosphotransferase (EC 2.7.9.2), no gene assigned.